One subsystem of 1340842.3 (emmamglass/PATHGENN), a genome-scale metabolic model of Campylobacter jejuni subsp. jejuni str. RM3420: 16 reactions and 16 genes.
The model file names no subsystems; reactions are grouped by the subsystem or pathway that their identifiers have in BiGG, VMH, KEGG or MetaCyc, so a group may be only a fragment of its pathway.
The model names genes by KEGG entries, such as mmad:MMJJ_04130. These are probably homologs, not this organism's own genes.

reaction | equation | compartment | EC | gene rule | PMID
Molybdenum Cofactor Biosynthesis Protein 1 | H2O + GTP => 8-amino-2,12,12-trihydroxy-4,4a,5a,6,9,10,11,11a,12,12a-decahydro-[1,3,2]dioxaphosphinino[4',5':5,6]pyrano[3,2-g]pteridine 2-oxide + PPi + H+ | cytosol | 4.1.99.18 | cje:Cj0161c or mmad:MMJJ_04130 | -
Gtp 8,9-Hydrolase | H2O + GTP => Formamidopyrimidine nucleoside triphosphate + H+ | cytosol | 3.5.4.16 | cje:Cj0194 or wsu:WS2117 or cjj:CJJ81176_0728 | -
Formamidopyrimidine Nucleoside Triphosphate Amidohydrolase | H2O + Formamidopyrimidine nucleoside triphosphate <=> 2,5-Diaminopyrimidine nucleoside triphosphate + Formate + H+ | cytosol | 3.5.4.16 | cje:Cj0194 or wsu:WS2117 or cjj:CJJ81176_0728 | -
2,5-Diaminopyrimidine Nucleoside Triphosphate Mutase | 2,5-Diaminopyrimidine nucleoside triphosphate <=> 2,5-Diamino-6-(5'-triphosphoryl-3',4'-trihydroxy-2'-oxopentyl)- amino-4-oxopyrimidine | cytosol | 3.5.4.16 | cje:Cj0194 or wsu:WS2117 or cjj:CJJ81176_0728 | -
2-Amino-4-Hydroxy-6-(Erythro-1,2,3-Trihydroxypropyl) Dihydropteridine Triphosphate Hydrolase | 2,5-Diamino-6-(5'-triphosphoryl-3',4'-trihydroxy-2'-oxopentyl)- amino-4-oxopyrimidine => H2O + 7,8-Dihydroneopterin 3'-triphosphate | cytosol | 3.5.4.16 | cje:Cj0194 or wsu:WS2117 or cjj:CJJ81176_0728 | -
2-Amino-4-Hydroxy-6-(Erythro-1,2,3-Trihydroxypropyl) Dihydropteridine Triphosphate Phosphohydrolase (Alkaline Optimum) | 7,8-Dihydroneopterin 3'-triphosphate + 3 H2O => Dihydroneopterin + 3 Phosphate + 2 H+ | cytosol | 3.1.3.1 | llm:llmg_1854 | -
Dihydroneopterin Aldolase | Dihydroneopterin <=> Glycolaldehyde + 6-hydroxymethyl dihydropterin | cytosol | 4.1.2.25 | cjj:CJJ81176_0380 | -
2-Amino-4-hydroxy-6-hydroxymethyl-7,8-dihydropteridine:4- | 6-hydroxymethyl dihydropterin + ABEE <=> H2O + Dihydropteroate | cytosol | 2.5.1.15 | cjj:CJJ81176_0613 | -
7,8-dihydrofolate synthetase | ATP + L-Glutamate + Dihydropteroate => Dihydrofolate + ADP + Phosphate + H+ | cytosol | 6.3.2.12, 6.3.2.17 | cjj:CJJ81176_1106 | -
2-amino-4-hydroxy-6-hydroxymethyldihydropteridine diphosphokinase | ATP + 6-hydroxymethyl dihydropterin <=> AMP + 2 H+ + 2-Amino-4-hydroxy-6-hydroxymethyl-7-8-dihydropteridinediphosphate | cytosol | 2.7.6.3 | nic:DSQ20_09155 or nmr:Nmar_1571 or cje:Cj0065c | -
(2-amino-4-hydroxy-7,8-dihydropteridin-6-yl)methyl-diphosphate:4-aminobenzoate 2-amino-4-hydroxydihydropteridine-6-methenyltransferase | ABEE + 2-Amino-4-hydroxy-6-hydroxymethyl-7-8-dihydropteridinediphosphate => Dihydropteroate + PPi | cytosol | 2.5.1.15 | cjj:CJJ81176_0613 | -
2-Amino-4-Hydroxy-6-(Erythro-1,2,3-Trihydroxypropyl) Dihydropteridine Triphosphate Lyase | 7,8-Dihydroneopterin 3'-triphosphate <=> Triphosphate + 6-Pyruvoyltetrahydropterin | cytosol | 4.2.3.12 | cjj:CJJ81176_0195 | -
7,8-Dihydroneopterin 3'-Triphosphate Acetaldehyde-Lyase (6-Carboxy-5,6,7,8-Tetrahydropterin And Triphosphate-Forming) | H2O + 7,8-Dihydroneopterin 3'-triphosphate <=> 2-amino-4-oxo-3,4,5,6,7,8-hexahydropteridine-6-carboxylate + H+ + Acetaldehyde + Triphosphate | cytosol | 4.1.2.50 | cjj:CJJ81176_0195 | -
Aminodeoxychorismate Synthase | L-Glutamine + Chorismate <=> ADC + L-Glutamate | cytosol | 2.6.1.85 | cje:Cj0862c or cji:CJSA_0815 | -
Aminodeoxychorismate Lyase | ADC => Pyruvate + H+ + ABEE | cytosol | 4.1.3.38 | cje:Cj0862c | -
7-carboxy-7-carbaguanine:ammonia ligase (ADP-forming) | 2-amino-4-oxo-4,7-dihydro-3H-pyrrolo[2,3-d]pyrimidine-5-carboxylate + ATP + NH3 => 7-Cyano-7-deazaguanine + H2O + ADP + Phosphate + H+ | cytosol | 6.3.4.20 | cje:Cj0016 | -

Subsystem: Folate biosynthesis